Cardiolipin Biosynthesis CL(16:0/18:0/19:0/19:0) (PW323965)

Organism: Mus musculus
Category: Metabolic
Propagated by homology from PW239854

Description:
Cardiolipin (CL) is an important component of the inner mitochondrial membrane where it constitutes about 20% of the total lipid composition. It is essential for the optimal function of numerous enzymes that are involved in mitochondrial energy metabolism (Wikipedia). Cardiolipin biosynthesis occurs mainly in the mitochondria, but there also exists an alternative synthesis route for CDP-diacylglycerol that takes place in the endoplasmic reticulum. This second route may supplement this pathway. All membrane-localized enzymes are coloured dark green in the image. First, dihydroxyacetone phosphate (or glycerone phosphate) from glycolysis is used by the cytosolic enzyme glycerol-3-phosphate dehydrogenase [NAD(+)] to synthesize sn-glycerol 3-phosphate. Second, the mitochondrial outer membrane enzyme glycerol-3-phosphate acyltransferase esterifies an acyl-group to the sn-1 position of sn-glycerol 3-phosphate to form 1-acyl-sn-glycerol 3-phosphate (lysophosphatidic acid or LPA). Third, the enzyme 1-acyl-sn-glycerol-3-phosphate acyltransferase converts LPA into phosphatidic acid (PA or 1,2-diacyl-sn-glycerol 3-phosphate) by esterifying an acyl-group to the sn-2 position of the glycerol backbone. PA is then transferred to the inner mitochondrial membrane to continue cardiolipin synthesis. Fourth, magnesium-dependent phosphatidate cytidylyltransferase catalyzes the conversion of PA into CDP-diacylglycerol. Fifth, CDP-diacylglycerol--glycerol-3-phosphate 3-phosphatidyltransferase synthesizes phosphatidylglycerophosphate (PGP). Sixth, phosphatidylglycerophosphatase and protein-tyrosine phosphatase dephosphorylates PGP to form phosphatidylglycerol (PG). Last, cardiolipin synthase catalyzes the synthesis of cardiolipin by transferring a phosphatidyl group from a second CDP-diacylglycerol to PG. It requires a divalent metal cation cofactor.

Reactions among these elements:
1. Dihydroxyacetone phosphate + NADH => Glycerol 3-phosphate + NAD; catalysed by Glycerol-3-phosphate dehydrogenase [NAD(+)], cytoplasmic (Gpd1)
2. LysoPA(16:0/0:0) + Stearoyl-CoA => PA(16:0/18:0) + Coenzyme A; catalysed by 1-Acyl-sn-glycerol-3-phosphate acyltransferase epsilon (Agpat5)
3. Cytidine triphosphate + PA(16:0/18:0) => Pyrophosphate + CDP-DG(16:0/18:0); catalysed by Phosphatidate cytidylyltransferase 2 (Cds2)
4. CDP-DG(16:0/18:0) + Glycerol 3-phosphate => PGP(16:0/18:0) + Cytidine monophosphate; catalysed by CDP-diacylglycerol--glycerol-3-phosphate 3-phosphatidyltransferase, mitochondrial (Pgs1)

Proteins:
Glycerol-3-phosphate dehydrogenase [NAD(+)], cytoplasmic (Gpd1, P13707); Glycerol-3-phosphate dehydrogenase [NAD(+)], cytoplasmic (Gpd1, Q5DTS5); 1-Acyl-sn-glycerol-3-phosphate acyltransferase epsilon (Agpat5, Q9D1E8); 1-acyl-sn-glycerol-3-phosphate acyltransferase epsilon (Agpat5, Q8CGN6); Phosphatidate cytidylyltransferase 2 (Cds2, Q99L43); Phosphatidate cytidylyltransferase 2 (Cds2, Q6NSU1); CDP-diacylglycerol--glycerol-3-phosphate 3-phosphatidyltransferase, mitochondrial (Pgs1, Q8BHF7); CDP-diacylglycerol--glycerol-3-phosphate 3-phosphatidyltransferase, mitochondrial (Pgs1, Q8R4R7); Phosphatidylglycerophosphatase and protein-tyrosine phosphatase 1 (Ptpmt1, Q66GT5); Phosphatidylglycerophosphatase and protein-tyrosine phosphatase 1 (Ptpmt1, Q9D622); Glycerol-3-phosphate acyltransferase; Cardiolipin synthase

Genes in the diagram:
Gpam, Crls1

Metabolites:
CDP-DG(16:0/18:0); CDP-DG(19:0/19:0); Coenzyme A; Cytidine monophosphate; Cytidine triphosphate; Dihydroxyacetone phosphate; Glycerol 3-phosphate; Hydrogen Ion; LysoPA(16:0/0:0); NAD; NADH; PA(16:0/18:0); PG(16:0/16:0); PGP(16:0/18:0); Phosphate; Pyrophosphate; Stearoyl-CoA; Water